A KEGG organism pathway
Organism: Corynebacterium diphtheriae BH8 (Prokaryotes > Bacteria > Actinomycetota > Corynebacterium)
Genes are placed on KEGG's reference pathway by orthology. The organism may not use every step.

Reaction sequence 1:
(1) Pyruvate => (S)-2-Acetolactate. (S)-2-Acetolactate + CO2 <=> 2 Pyruvate (R00226, EC 2.2.1.6). Catalysed by acetolactate synthase I/II/III large subunit: ilvB (CDBH8_1078); acetolactate synthase I/III small subunit: ilvN (CDBH8_1079).
(2) (S)-2-Acetolactate <=> 3-Hydroxy-3-methyl-2-oxobutanoic acid (R05071, EC 1.1.1.86). Catalysed by ketol-acid reductoisomerase: ilvC (CDBH8_1080).
(3) 3-Hydroxy-3-methyl-2-oxobutanoic acid => (R)-2,3-Dihydroxy-3-methylbutanoate. (R)-2,3-Dihydroxy-3-methylbutanoate + NADP+ <=> 3-Hydroxy-3-methyl-2-oxobutanoic acid + NADPH + H+ (R04440, EC 1.1.1.86). Catalysed by ketol-acid reductoisomerase: ilvC.
* Alternative to steps 2-3: (S)-2-Acetolactate => (R)-2,3-Dihydroxy-3-methylbutanoate. (R)-2,3-Dihydroxy-3-methylbutanoate + NADP+ <=> (S)-2-Acetolactate + NADPH + H+ (R04439, EC 1.1.1.86). Catalysed by ketol-acid reductoisomerase: ilvC.
(4) (R)-2,3-Dihydroxy-3-methylbutanoate => 3-Methyl-2-oxobutanoic acid. (R)-2,3-Dihydroxy-3-methylbutanoate <=> 3-Methyl-2-oxobutanoic acid + H2O (R04441, EC 4.2.1.9). Catalysed by dihydroxy-acid dehydratase: ilvD (CDBH8_1075).
(5) 3-Methyl-2-oxobutanoic acid <=> L-Valine. L-Valine + 2-Oxoglutarate <=> 3-Methyl-2-oxobutanoic acid + L-Glutamate (R01214, EC 2.6.1.42). Catalysed by branched-chain amino acid aminotransferase: ilvE (CDBH8_1622).
(6) New starting compound: 2-Oxobutanoate => (S)-2-Aceto-2-hydroxybutanoate. Pyruvate + 2-Oxobutanoate <=> (S)-2-Aceto-2-hydroxybutanoate + CO2 (R08648, EC 2.2.1.6). Catalysed by acetolactate synthase I/II/III large subunit: ilvB; acetolactate synthase I/III small subunit: ilvN.
(7) (S)-2-Aceto-2-hydroxybutanoate <=> (R)-3-Hydroxy-3-methyl-2-oxopentanoate (R05069, EC 1.1.1.86). Catalysed by ketol-acid reductoisomerase: ilvC.
(8) (R)-3-Hydroxy-3-methyl-2-oxopentanoate => (R)-2,3-Dihydroxy-3-methylpentanoate. (R)-2,3-Dihydroxy-3-methylpentanoate + NADP+ <=> (R)-3-Hydroxy-3-methyl-2-oxopentanoate + NADPH + H+ (R05068, EC 1.1.1.86). Catalysed by ketol-acid reductoisomerase: ilvC.
(9) (R)-2,3-Dihydroxy-3-methylpentanoate => (S)-3-Methyl-2-oxopentanoic acid. (R)-2,3-Dihydroxy-3-methylpentanoate <=> (S)-3-Methyl-2-oxopentanoic acid + H2O (R05070, EC 4.2.1.9). Catalysed by dihydroxy-acid dehydratase: ilvD.
(10) (S)-3-Methyl-2-oxopentanoic acid <=> L-Isoleucine. L-Isoleucine + 2-Oxoglutarate <=> (S)-3-Methyl-2-oxopentanoic acid + L-Glutamate (R02199, EC 2.6.1.42). Catalysed by branched-chain amino acid aminotransferase: ilvE.

Reaction sequence 2:
(1) L-Aspartate => 4-Phospho-L-aspartate. ATP + L-Aspartate <=> ADP + 4-Phospho-L-aspartate (R00480, EC 2.7.2.4). Catalysed by aspartate kinase: lysC (CDBH8_0229).
(2) 4-Phospho-L-aspartate => L-Aspartate 4-semialdehyde. L-Aspartate 4-semialdehyde + Orthophosphate + NADP+ <=> 4-Phospho-L-aspartate + NADPH + H+ (R02291, EC 1.2.1.11). Catalysed by aspartate-semialdehyde dehydrogenase: asd (CDBH8_0230).
(3) L-Aspartate 4-semialdehyde => (2S,4S)-4-Hydroxy-2,3,4,5-tetrahydrodipicolinate. L-Aspartate 4-semialdehyde + Pyruvate <=> (2S,4S)-4-Hydroxy-2,3,4,5-tetrahydrodipicolinate + H2O (R10147, EC 4.3.3.7). Catalysed by 4-hydroxy-tetrahydrodipicolinate synthase: CDBH8_0465, CDBH8_1458.
(4) (2S,4S)-4-Hydroxy-2,3,4,5-tetrahydrodipicolinate => 2,3,4,5-Tetrahydrodipicolinate. 2,3,4,5-Tetrahydrodipicolinate + NAD+ + H2O <=> (2S,4S)-4-Hydroxy-2,3,4,5-tetrahydrodipicolinate + NADH + H+ (R04198, EC 1.17.1.8). Catalysed by 4-hydroxy-tetrahydrodipicolinate reductase: dapB (CDBH8_1460). Alternatively: 2,3,4,5-Tetrahydrodipicolinate + NADP+ + H2O <=> (2S,4S)-4-Hydroxy-2,3,4,5-tetrahydrodipicolinate + NADPH + H+ (R04199, EC 1.17.1.8). Catalysed by 4-hydroxy-tetrahydrodipicolinate reductase: dapB.
(5) 2,3,4,5-Tetrahydrodipicolinate => N-Succinyl-2-L-amino-6-oxoheptanedioate. Succinyl-CoA + 2,3,4,5-Tetrahydrodipicolinate + H2O <=> CoA + N-Succinyl-2-L-amino-6-oxoheptanedioate (R04365, EC 2.3.1.117). Catalysed by 2,3,4,5-tetrahydropyridine-2,6-dicarboxylate N-succinyltransferase: dapD (CDBH8_0948), CDBH8_0950.
(6) N-Succinyl-2-L-amino-6-oxoheptanedioate => N-Succinyl-LL-2,6-diaminoheptanedioate. N-Succinyl-LL-2,6-diaminoheptanedioate + 2-Oxoglutarate <=> N-Succinyl-2-L-amino-6-oxoheptanedioate + L-Glutamate (R04475, EC 2.6.1.17). Catalysed by acetylornithine/N-succinyldiaminopimelate aminotransferase: argD (CDBH8_1152).
(7) N-Succinyl-LL-2,6-diaminoheptanedioate => LL-2,6-Diaminoheptanedioate. N-Succinyl-LL-2,6-diaminoheptanedioate + H2O <=> Succinate + LL-2,6-Diaminoheptanedioate (R02734, EC 3.5.1.18). Catalysed by succinyl-diaminopimelate desuccinylase: dapE (CDBH8_0951).
(8) LL-2,6-Diaminoheptanedioate <=> meso-2,6-Diaminoheptanedioate (R02735, EC 5.1.1.7). Catalysed by diaminopimelate epimerase: dapF (CDBH8_1436).
(9) meso-2,6-Diaminoheptanedioate => L-Lysine. meso-2,6-Diaminoheptanedioate <=> L-Lysine + CO2 (R00451, EC 4.1.1.20). Catalysed by diaminopimelate decarboxylase: lysA (CDBH8_1012).

Reaction sequence 3:
(1) 5-Phospho-alpha-D-ribose 1-diphosphate => 1-(5-Phospho-D-ribosyl)-ATP. 1-(5-Phospho-D-ribosyl)-ATP + Diphosphate <=> ATP + 5-Phospho-alpha-D-ribose 1-diphosphate (R01071, EC 2.4.2.17). Catalysed by ATP phosphoribosyltransferase: hisG (CDBH8_1234).
(2) 1-(5-Phospho-D-ribosyl)-ATP => Phosphoribosyl-AMP. 1-(5-Phospho-D-ribosyl)-ATP + H2O <=> Phosphoribosyl-AMP + Diphosphate (R04035, EC 3.6.1.31). Catalysed by phosphoribosyl-ATP pyrophosphohydrolase: hisE (CDBH8_1235).
(3) Phosphoribosyl-AMP => 5-(5-Phospho-D-ribosylaminoformimino)-1-(5-phosphoribosyl)-imidazole-4-carboxamide. Phosphoribosyl-AMP + H2O <=> 5-(5-Phospho-D-ribosylaminoformimino)-1-(5-phosphoribosyl)-imidazole-4-carboxamide (R04037, EC 3.5.4.19). Catalysed by phosphoribosyl-AMP cyclohydrolase: hisI (CDBH8_1544).
(4) 5-(5-Phospho-D-ribosylaminoformimino)-1-(5-phosphoribosyl)-imidazole-4-carboxamide <=> N-(5'-Phospho-D-1'-ribulosylformimino)-5-amino-1-(5''-phospho-D-ribosyl)-4-imidazolecarboxamide (R04640, EC 5.3.1.16). Catalysed by phosphoribosyl isomerase A: hisA (CDBH8_1547).
(5) N-(5'-Phospho-D-1'-ribulosylformimino)-5-amino-1-(5''-phospho-D-ribosyl)-4-imidazolecarboxamide => D-erythro-1-(Imidazol-4-yl)glycerol 3-phosphate. N-(5'-Phospho-D-1'-ribulosylformimino)-5-amino-1-(5''-phospho-D-ribosyl)-4-imidazolecarboxamide + L-Glutamine <=> D-erythro-1-(Imidazol-4-yl)glycerol 3-phosphate + 1-(5'-Phosphoribosyl)-5-amino-4-imidazolecarboxamide + L-Glutamate (R04558, EC 4.3.2.10). Catalysed by imidazole glycerol-phosphate synthase subunit HisF: hisF (CDBH8_1545); imidazole glycerol-phosphate synthase subunit HisH: hisH (CDBH8_1548).
(6) D-erythro-1-(Imidazol-4-yl)glycerol 3-phosphate => 3-(Imidazol-4-yl)-2-oxopropyl phosphate. D-erythro-1-(Imidazol-4-yl)glycerol 3-phosphate <=> 3-(Imidazol-4-yl)-2-oxopropyl phosphate + H2O (R03457, EC 4.2.1.19). Catalysed by imidazoleglycerol-phosphate dehydratase: hisB (CDBH8_1551).
(7) 3-(Imidazol-4-yl)-2-oxopropyl phosphate => L-Histidinol phosphate. L-Histidinol phosphate + 2-Oxoglutarate <=> 3-(Imidazol-4-yl)-2-oxopropyl phosphate + L-Glutamate (R03243, EC 2.6.1.9). Catalysed by histidinol-phosphate aminotransferase: CDBH8_0180, hisC (CDBH8_1552), CDBH8_1655.
(8) L-Histidinol phosphate => L-Histidinol. L-Histidinol phosphate + H2O <=> L-Histidinol + Orthophosphate (R03013, EC 3.1.3.15). Catalysed by histidinol-phosphatase: hisN (CDBH8_0733).
(9) L-Histidinol => L-Histidinal. L-Histidinol + NAD+ <=> L-Histidinal + NADH + H+ (R03012, EC 1.1.1.23). Catalysed by histidinol dehydrogenase: hisD (CDBH8_1553).
(10) L-Histidinal => L-Histidine. L-Histidinal + H2O + NAD+ <=> L-Histidine + NADH + H+ (R01163, EC 1.1.1.23). Catalysed by histidinol dehydrogenase: hisD.

Reaction sequence 4:
(1) Phosphoenolpyruvate + D-Erythrose 4-phosphate => 2-Dehydro-3-deoxy-D-arabino-heptonate 7-phosphate. Phosphoenolpyruvate + D-Erythrose 4-phosphate + H2O <=> 2-Dehydro-3-deoxy-D-arabino-heptonate 7-phosphate + Orthophosphate (R01826, EC 2.5.1.54). Catalysed by 3-deoxy-7-phosphoheptulonate synthase: aroG (CDBH8_1602).
(2) 2-Dehydro-3-deoxy-D-arabino-heptonate 7-phosphate => 3-Dehydroquinate. 2-Dehydro-3-deoxy-D-arabino-heptonate 7-phosphate <=> 3-Dehydroquinate + Orthophosphate (R03083, EC 4.2.3.4). Catalysed by 3-dehydroquinate synthase: aroB (CDBH8_1319).
(3) 3-Dehydroquinate => 3-Dehydroshikimate. 3-Dehydroquinate <=> 3-Dehydroshikimate + H2O (R03084, EC 4.2.1.10). Catalysed by 3-dehydroquinate dehydratase II: aroD (CDBH8_1318).
(4) 3-Dehydroshikimate => Shikimate. Shikimate + NADP+ <=> 3-Dehydroshikimate + NADPH + H+ (R02413, EC 1.1.1.25). Catalysed by shikimate dehydrogenase: CDBH8_0977.
(5) Shikimate => Shikimate 3-phosphate. ATP + Shikimate <=> ADP + Shikimate 3-phosphate (R02412, EC 2.7.1.71). Catalysed by shikimate kinase: aroK (CDBH8_1320).
(6) Shikimate 3-phosphate => 5-O-(1-Carboxyvinyl)-3-phosphoshikimate. Phosphoenolpyruvate + Shikimate 3-phosphate <=> Orthophosphate + 5-O-(1-Carboxyvinyl)-3-phosphoshikimate (R03460, EC 2.5.1.19). Catalysed by 3-phosphoshikimate 1-carboxyvinyltransferase: aroA (CDBH8_0667).
(7) 5-O-(1-Carboxyvinyl)-3-phosphoshikimate => Chorismate. 5-O-(1-Carboxyvinyl)-3-phosphoshikimate <=> Chorismate + Orthophosphate (R01714, EC 4.2.3.5). Catalysed by chorismate synthase: aroC (CDBH8_1321).

Reaction sequence 5:
(1) Chorismate => Anthranilate. Chorismate + Ammonia <=> Anthranilate + Pyruvate + H2O (R00985, EC 4.1.3.27). Catalysed by anthranilate synthase component I: trpE (CDBH8_2347); anthranilate synthase component II: trpG (CDBH8_2348). Alternatively: Chorismate + L-Glutamine <=> Anthranilate + Pyruvate + L-Glutamate (R00986, EC 4.1.3.27). Catalysed by anthranilate synthase component I: trpE; anthranilate synthase component II: trpG.
(2) Anthranilate => N-(5-Phospho-D-ribosyl)anthranilate. N-(5-Phospho-D-ribosyl)anthranilate + Diphosphate <=> Anthranilate + 5-Phospho-alpha-D-ribose 1-diphosphate (R01073, EC 2.4.2.18). Catalysed by anthranilate phosphoribosyltransferase: trpD (CDBH8_2349).
(3) N-(5-Phospho-D-ribosyl)anthranilate <=> 1-(2-Carboxyphenylamino)-1-deoxy-D-ribulose 5-phosphate (R03509, EC 5.3.1.24). Catalysed by indole-3-glycerol phosphate synthase / phosphoribosylanthranilate isomerase: trpC1 (CDBH8_2350); phosphoribosyl isomerase A: hisA.
(4) 1-(2-Carboxyphenylamino)-1-deoxy-D-ribulose 5-phosphate => Indoleglycerol phosphate. 1-(2-Carboxyphenylamino)-1-deoxy-D-ribulose 5-phosphate <=> Indoleglycerol phosphate + CO2 + H2O (R03508, EC 4.1.1.48). Catalysed by indole-3-glycerol phosphate synthase: trpC2 (CDBH8_1542); indole-3-glycerol phosphate synthase / phosphoribosylanthranilate isomerase: trpC1.
(5) Indoleglycerol phosphate => L-Tryptophan. L-Serine + Indoleglycerol phosphate <=> L-Tryptophan + D-Glyceraldehyde 3-phosphate + H2O (R02722, EC 4.2.1.20). Catalysed by tryptophan synthase alpha chain: trpA (CDBH8_2355); tryptophan synthase beta chain: trpB1 (CDBH8_2346), trpB2 (CDBH8_2354).

Reaction sequence 6:
(1) Glycerone phosphate <=> D-Glyceraldehyde 3-phosphate. D-Glyceraldehyde 3-phosphate <=> Glycerone phosphate (R01015, EC 5.3.1.1). Catalysed by triosephosphate isomerase (TIM): tpi (CDBH8_1285).
(2) D-Glyceraldehyde 3-phosphate <=> 3-Phospho-D-glyceroyl phosphate. D-Glyceraldehyde 3-phosphate + Orthophosphate + NAD+ <=> 3-Phospho-D-glyceroyl phosphate + NADH + H+ (R01061, EC 1.2.1.12). Catalysed by glyceraldehyde 3-phosphate dehydrogenase (phosphorylating): gapB (CDBH8_0846), gapA (CDBH8_1287).
(3) 3-Phospho-D-glyceroyl phosphate <=> 3-Phospho-D-glycerate. ATP + 3-Phospho-D-glycerate <=> ADP + 3-Phospho-D-glyceroyl phosphate (R01512, EC 2.7.2.3). Catalysed by phosphoglycerate kinase: pgk (CDBH8_1286).
(4) 3-Phospho-D-glycerate <=> 2-Phospho-D-glycerate. 2-Phospho-D-glycerate <=> 3-Phospho-D-glycerate (R01518, EC 5.4.2.11). Catalysed by 2,3-bisphosphoglycerate-dependent phosphoglycerate mutase: gpmA (CDBH8_0328).
(5) 2-Phospho-D-glycerate <=> Phosphoenolpyruvate. 2-Phospho-D-glycerate <=> Phosphoenolpyruvate + H2O (R00658, EC 4.2.1.11). Catalysed by enolase 1/2/3: eno (CDBH8_0869).
(6) Phosphoenolpyruvate => Pyruvate. ATP + Pyruvate <=> ADP + Phosphoenolpyruvate (R00200, EC 2.7.1.40). Catalysed by pyruvate kinase: pyk (CDBH8_1540).

Reaction sequence 7:
(1) L-Aspartate => 4-Phospho-L-aspartate. Reaction R00480 (lysC), as in step 1 of reaction sequence 2.
(2) 4-Phospho-L-aspartate => L-Aspartate 4-semialdehyde. Reaction R02291 (asd), as in step 2 of reaction sequence 2.
(3) L-Aspartate 4-semialdehyde => L-Homoserine. L-Homoserine + NAD+ <=> L-Aspartate 4-semialdehyde + NADH + H+ (R01773, EC 1.1.1.3). Catalysed by homoserine dehydrogenase: hom (CDBH8_1013). Alternatively: L-Homoserine + NADP+ <=> L-Aspartate 4-semialdehyde + NADPH + H+ (R01775, EC 1.1.1.3). Catalysed by homoserine dehydrogenase: hom.
(4) L-Homoserine => O-Phospho-L-homoserine. ATP + L-Homoserine <=> ADP + O-Phospho-L-homoserine (R01771, EC 2.7.1.39). Catalysed by homoserine kinase: thrB (CDBH8_1014).
(5) O-Phospho-L-homoserine => L-Threonine. O-Phospho-L-homoserine + H2O <=> L-Threonine + Orthophosphate (R01466, EC 4.2.3.1). Catalysed by threonine synthase: thrC (CDBH8_1639).

Reaction sequence 8:
(1) L-Glutamate => N-Acetyl-L-glutamate. Acetyl-CoA + L-Glutamate <=> CoA + N-Acetyl-L-glutamate (R00259, EC 2.3.1.1). Catalysed by glutamate N-acetyltransferase / amino-acid N-acetyltransferase: argJ (CDBH8_1150); N-acetylglutamate synthase: CDBH8_2007.
(2) N-Acetyl-L-glutamate => N-Acetyl-L-glutamate 5-phosphate. ATP + N-Acetyl-L-glutamate <=> ADP + N-Acetyl-L-glutamate 5-phosphate (R02649, EC 2.7.2.8). Catalysed by acetylglutamate kinase: argB (CDBH8_1151).
(3) N-Acetyl-L-glutamate 5-phosphate => N-Acetyl-L-glutamate 5-semialdehyde. N-Acetyl-L-glutamate 5-semialdehyde + Orthophosphate + NADP+ <=> N-Acetyl-L-glutamate 5-phosphate + NADPH + H+ (R03443, EC 1.2.1.38). Catalysed by N-acetyl-gamma-glutamyl-phosphate reductase: argC (CDBH8_1149).
(4) N-Acetyl-L-glutamate 5-semialdehyde => N-Acetylornithine. N-Acetylornithine + 2-Oxoglutarate <=> N-Acetyl-L-glutamate 5-semialdehyde + L-Glutamate (R02283, EC 2.6.1.11). Catalysed by acetylornithine/N-succinyldiaminopimelate aminotransferase: argD.
(5) N-Acetylornithine => L-Ornithine. N-Acetylornithine + L-Glutamate <=> L-Ornithine + N-Acetyl-L-glutamate (R02282, EC 2.3.1.35). Catalysed by glutamate N-acetyltransferase / amino-acid N-acetyltransferase: argJ.

Reaction sequence 9:
(1) D-Fructose 6-phosphate + D-Glyceraldehyde 3-phosphate <=> D-Erythrose 4-phosphate + D-Xylulose 5-phosphate (R01067, EC 2.2.1.1). Catalysed by transketolase: tkt (CDBH8_1279).
(2) D-Erythrose 4-phosphate + D-Fructose 6-phosphate <=> Sedoheptulose 7-phosphate + D-Glyceraldehyde 3-phosphate. Sedoheptulose 7-phosphate + D-Glyceraldehyde 3-phosphate <=> D-Erythrose 4-phosphate + D-Fructose 6-phosphate (R08575, EC 2.2.1.2). Catalysed by transaldolase: tal (CDBH8_1280).
(3) Sedoheptulose 7-phosphate + D-Glyceraldehyde 3-phosphate <=> D-Ribose 5-phosphate + D-Xylulose 5-phosphate (R01641, EC 2.2.1.1). Catalysed by transketolase: tkt.
(4) D-Xylulose 5-phosphate <=> D-Ribulose 5-phosphate. D-Ribulose 5-phosphate <=> D-Xylulose 5-phosphate (R01529, EC 5.1.3.1). Catalysed by ribulose-phosphate 3-epimerase: rpe (CDBH8_1297).
(5) D-Ribulose 5-phosphate <=> D-Ribose 5-phosphate. D-Ribose 5-phosphate <=> D-Ribulose 5-phosphate (R01056, EC 5.3.1.6). Catalysed by ribose 5-phosphate isomerase B: rpi (CDBH8_1768).

Reaction sequence 10:
(1) 3-Phospho-D-glycerate <=> 3-Phosphonooxypyruvate. 3-Phospho-D-glycerate + NAD+ <=> 3-Phosphonooxypyruvate + NADH + H+ (R01513, EC 1.1.1.95). Catalysed by D-3-phosphoglycerate dehydrogenase / 2-oxoglutarate reductase: serA (CDBH8_1084).
(2) 3-Phosphonooxypyruvate <=> O-Phospho-L-serine. O-Phospho-L-serine + 2-Oxoglutarate <=> 3-Phosphonooxypyruvate + L-Glutamate (R04173, EC 2.6.1.52). Catalysed by phosphoserine aminotransferase: serC (CDBH8_0764).
(3) O-Phospho-L-serine => L-Serine. O-Phospho-L-serine + H2O <=> L-Serine + Orthophosphate (R00582, EC 3.1.3.3). Catalysed by phosphoserine phosphatase: serB (CDBH8_1831).

Reaction sequence 11:
(1) Oxaloacetate + Acetyl-CoA => Citrate. Citrate + CoA <=> Acetyl-CoA + H2O + Oxaloacetate (R00351, EC 2.3.3.1). Catalysed by citrate synthase: gltA (CDBH8_0765).
(2) Citrate => Isocitrate. Citrate <=> cis-Aconitate + H2O (R01325, EC 4.2.1.3). Catalysed by aconitate hydratase: acn (CDBH8_1261). Then: Isocitrate <=> cis-Aconitate + H2O (R01900, EC 4.2.1.3). Catalysed by aconitate hydratase: acn. Alternatively: Citrate <=> Isocitrate (R01324, EC 4.2.1.3). Catalysed by aconitate hydratase: acn.
(3) Isocitrate => 2-Oxoglutarate. Isocitrate + NADP+ <=> Oxalosuccinate + NADPH + H+ (R01899, EC 1.1.1.42). Catalysed by isocitrate dehydrogenase: icd (CDBH8_0589). Then: Oxalosuccinate <=> 2-Oxoglutarate + CO2 (R00268, EC 1.1.1.42). Catalysed by isocitrate dehydrogenase: icd. Alternatively: Isocitrate + NADP+ <=> 2-Oxoglutarate + CO2 + NADPH + H+ (R00267, EC 1.1.1.42). Catalysed by isocitrate dehydrogenase: icd.

Reaction sequence 12:
(1) L-Glutamate => L-Glutamyl 5-phosphate. ATP + L-Glutamate <=> ADP + L-Glutamyl 5-phosphate (R00239, EC 2.7.2.11). Catalysed by glutamate 5-kinase: proB (CDBH8_1749).
(2) L-Glutamyl 5-phosphate => L-Glutamate 5-semialdehyde. L-Glutamate 5-semialdehyde + Orthophosphate + NADP+ <=> L-Glutamyl 5-phosphate + NADPH + H+ (R03313, EC 1.2.1.41). Catalysed by glutamate-5-semialdehyde dehydrogenase: proA (CDBH8_1748).
(3) L-Glutamate 5-semialdehyde => (S)-1-Pyrroline-5-carboxylate. L-Glutamate 5-semialdehyde <=> (S)-1-Pyrroline-5-carboxylate + H2O (R03314). Non-enzymatic.
(4) (S)-1-Pyrroline-5-carboxylate => L-Proline. L-Proline + NADP+ <=> (S)-1-Pyrroline-5-carboxylate + NADPH + H+ (R01251, EC 1.5.1.2). Catalysed by pyrroline-5-carboxylate reductase: proC (CDBH8_0333).

Reaction sequence 13:
(1) Carbamoyl phosphate + L-Ornithine => L-Citrulline. Carbamoyl phosphate + L-Ornithine <=> Orthophosphate + L-Citrulline (R01398, EC 2.1.3.3). Catalysed by ornithine carbamoyltransferase: argF (CDBH8_1153).
(2) L-Citrulline + L-Aspartate => N-(L-Arginino)succinate. ATP + L-Citrulline + L-Aspartate <=> AMP + Diphosphate + N-(L-Arginino)succinate (R01954, EC 6.3.4.5). Catalysed by argininosuccinate synthase: argG (CDBH8_1155).
(3) N-(L-Arginino)succinate => L-Arginine + Fumarate. N-(L-Arginino)succinate <=> Fumarate + L-Arginine (R01086, EC 4.3.2.1). Catalysed by argininosuccinate lyase: argH (CDBH8_1156).

Reaction sequence 14:
(1) L-Serine => O-Acetyl-L-serine. L-Serine + Acetyl-CoA <=> O-Acetyl-L-serine + CoA (R00586, EC 2.3.1.30). Catalysed by serine O-acetyltransferase: cysE (CDBH8_1855).
(2) O-Acetyl-L-serine + Hydrogen sulfide => L-Cysteine. O-Acetyl-L-serine + Hydrogen sulfide <=> L-Cysteine + Acetate (R00897, EC 2.5.1.47). Catalysed by cysteine synthase: cysK (CDBH8_1854).

Reaction sequence 15 (genes listed for only part of it):
(1) L-Aspartate => 4-Phospho-L-aspartate. Reaction R00480 (lysC), as in step 1 of reaction sequence 2.
(2) 4-Phospho-L-aspartate => L-Aspartate 4-semialdehyde. Reaction R02291 (asd), as in step 2 of reaction sequence 2.
(3) L-Aspartate 4-semialdehyde => L-Homoserine. Reaction R01773 (hom), as in step 3 of reaction sequence 7. Alternatively: Reaction R01775 (hom), as in step 3 of reaction sequence 7.
(4) L-Homoserine => O-Succinyl-L-homoserine. Succinyl-CoA + L-Homoserine <=> CoA + O-Succinyl-L-homoserine (R01777, EC 2.3.1.46). Catalysed by homoserine O-acetyltransferase/O-succinyltransferase: metX (CDBH8_0579).
(5) O-Succinyl-L-homoserine => L-Cystathionine. Reaction R03260. No gene is listed for this step.
(6) From the product of step 3: L-Homoserine => O-Phospho-L-homoserine. Reaction R01771 (thrB), as in step 4 of reaction sequence 7.
(7) O-Phospho-L-homoserine => L-Cystathionine. Reaction R13363. No gene is listed for this step.
(8) L-Cystathionine => L-Homocysteine. L-Cystathionine + H2O <=> L-Homocysteine + Ammonia + Pyruvate (R01286, EC 4.4.1.13). Catalysed by cysteine-S-conjugate beta-lyase: aecD (CDBH8_1709).
(9) L-Homocysteine => L-Methionine. 5-Methyltetrahydrofolate + L-Homocysteine <=> Tetrahydrofolate + L-Methionine (R00946, EC 2.1.1.13). Catalysed by 5-methyltetrahydrofolate--homocysteine methyltransferase: metH (CDBH8_1237).

Reaction sequence 16:
(1) Chorismate <=> Prephenate (R01715, EC 5.4.99.5). Catalysed by chorismate mutase: CDBH8_0791.
(2) Prephenate => Phenylpyruvate. Prephenate <=> Phenylpyruvate + H2O + CO2 (R01373, EC 4.2.1.51). Catalysed by prephenate dehydratase: pheA (CDBH8_2229).
(3) Phenylpyruvate => L-Phenylalanine. L-Phenylalanine + 2-Oxoglutarate <=> Phenylpyruvate + L-Glutamate (R00694, EC 2.6.1.9). Catalysed by histidinol-phosphate aminotransferase: CDBH8_0180, hisC, CDBH8_1655.

Reaction sequence 17:
(1) Chorismate => Prephenate. Reaction R01715 (CDBH8_0791), as in step 1 of reaction sequence 16.
(2) Prephenate => 3-(4-Hydroxyphenyl)pyruvate. Prephenate + NAD+ <=> 3-(4-Hydroxyphenyl)pyruvate + CO2 + NADH + H+ (R01728, EC 1.3.1.12). Catalysed by prephenate dehydrogenase: tyrA (CDBH8_0197).
(3) 3-(4-Hydroxyphenyl)pyruvate => L-Tyrosine. L-Tyrosine + 2-Oxoglutarate <=> 3-(4-Hydroxyphenyl)pyruvate + L-Glutamate (R00734, EC 2.6.1.9). Catalysed by histidinol-phosphate aminotransferase: CDBH8_0180, hisC, CDBH8_1655.

Reaction sequence 18 (genes listed for only part of it):
(1) Pyruvate => (R)-2-Methylmalate. Reaction R07399. No gene is listed for this step.
(2) (R)-2-Methylmalate => 2-Methylmaleate. (R)-2-Methylmalate <=> 2-Methylmaleate + H2O (R03896, EC 4.2.1.35). Catalysed by 3-isopropylmalate/(R)-2-methylmalate dehydratase large subunit: leuC (CDBH8_1110); 3-isopropylmalate/(R)-2-methylmalate dehydratase small subunit: leuD (CDBH8_1111).
(3) 2-Methylmaleate => D-erythro-3-Methylmalate. 2-Methylmaleate + H2O <=> D-erythro-3-Methylmalate (R03898, EC 4.2.1.35). Catalysed by 3-isopropylmalate/(R)-2-methylmalate dehydratase large subunit: leuC; 3-isopropylmalate/(R)-2-methylmalate dehydratase small subunit: leuD.
(4) D-erythro-3-Methylmalate => 2-Oxobutanoate. 2-Oxobutanoate + CO2 + NADH + H+ <=> D-erythro-3-Methylmalate + NAD+ (R00994, EC 1.1.1.85). Catalysed by 3-isopropylmalate dehydrogenase: leuB (CDBH8_1085).

Reaction sequence 19 (genes listed for only part of it):
(1) D-Ribulose 5-phosphate + Formaldehyde <=> D-arabino-Hex-3-ulose 6-phosphate. Reaction R05338. No gene is listed for this step.
(2) D-arabino-Hex-3-ulose 6-phosphate <=> D-Fructose 6-phosphate. Reaction R05339. No gene is listed for this step.
(3) D-Fructose 6-phosphate <=> D-Fructose 1,6-bisphosphate. ATP + D-Fructose 6-phosphate <=> ADP + D-Fructose 1,6-bisphosphate (R00756, EC 2.7.1.11). Catalysed by ATP-dependent phosphofructokinase / diphosphate-dependent phosphofructokinase: pfkA (CDBH8_1067).
(4) D-Fructose 1,6-bisphosphate <=> D-Glyceraldehyde 3-phosphate. D-Fructose 1,6-bisphosphate <=> Glycerone phosphate + D-Glyceraldehyde 3-phosphate (R01068, EC 4.1.2.13). Catalysed by fructose-bisphosphate aldolase, class II: fda (CDBH8_2054).

Further reactions:
* L-Threonine => 2-Oxobutanoate. L-Threonine <=> 2-Oxobutanoate + Ammonia (R00996, EC 4.3.1.19). Catalysed by threonine dehydratase: ilvA (CDBH8_1566).
* L-Methionine => S-Adenosyl-L-methionine. Orthophosphate + Diphosphate + S-Adenosyl-L-methionine <=> ATP + L-Methionine + H2O (R00177, EC 2.5.1.6). Catalysed by S-adenosylmethionine synthetase: metK (CDBH8_1302).
* S-Adenosyl-L-homocysteine => S-Ribosyl-L-homocysteine. S-Adenosyl-L-homocysteine + H2O <=> S-Ribosyl-L-homocysteine + Adenine (R00194, EC 3.2.2.9). Catalysed by adenosylhomocysteine nucleosidase: CDBH8_2112.
* L-Arogenate => L-Phenylalanine. L-Arogenate <=> L-Phenylalanine + H2O + CO2 (R00691, EC 4.2.1.51). Catalysed by prephenate dehydratase: pheA.
* D-Ribose 5-phosphate => 5-Phospho-alpha-D-ribose 1-diphosphate. ATP + D-Ribose 5-phosphate <=> AMP + 5-Phospho-alpha-D-ribose 1-diphosphate (R01049, EC 2.7.6.1). Catalysed by ribose-phosphate pyrophosphokinase: prsA (CDBH8_0855).
* Pyruvate => Oxaloacetate. ATP + Pyruvate + HCO3- <=> ADP + Orthophosphate + Oxaloacetate (R00344, EC 6.4.1.1). Catalysed by pyruvate carboxylase: pyc (CDBH8_0604).
* 3-Methyl-2-oxobutanoic acid => alpha-Isopropylmalate. alpha-Isopropylmalate + CoA <=> Acetyl-CoA + 3-Methyl-2-oxobutanoic acid + H2O (R01213, EC 2.3.3.13). Catalysed by 2-isopropylmalate synthase: leuA (CDBH8_0219).
* alpha-Isopropylmalate => (2R,3S)-3-Isopropylmalate. (2R,3S)-3-Isopropylmalate <=> alpha-Isopropylmalate (R10170, EC 4.2.1.33). Catalysed by 3-isopropylmalate/(R)-2-methylmalate dehydratase large subunit: leuC; 3-isopropylmalate/(R)-2-methylmalate dehydratase small subunit: leuD.
* (2R,3S)-3-Isopropylmalate => 4-Methyl-2-oxopentanoate. (2R,3S)-3-Isopropylmalate + NAD+ <=> 4-Methyl-2-oxopentanoate + CO2 + NADH + H+ (R10052, EC 1.1.1.85). Catalysed by 3-isopropylmalate dehydrogenase: leuB.
* L-Aspartate => L-Asparagine. ATP + L-Aspartate + L-Glutamine + H2O <=> AMP + Diphosphate + L-Asparagine + L-Glutamate (R00578, EC 6.3.5.4). Catalysed by asparagine synthase (glutamine-hydrolysing): ltsA (CDBH8_1616).
* L-Glutamate => L-Glutamine. ATP + L-Glutamate + Ammonia <=> ADP + Orthophosphate + L-Glutamine (R00253, EC 6.3.1.2). Catalysed by glutamine synthetase: glnA1 (CDBH8_1630), glnA2 (CDBH8_1644).
* Glycine <=> L-Serine. 5,10-Methylenetetrahydrofolate + Glycine + H2O <=> Tetrahydrofolate + L-Serine (R00945, EC 2.1.2.1). Catalysed by glycine hydroxymethyltransferase: glyA (CDBH8_0883).
* L-Serine => Pyruvate. L-Serine <=> Pyruvate + Ammonia (R00220, EC 4.3.1.17, 4.3.1.19). Catalysed by L-serine dehydratase: sdaA (CDBH8_0428), sdaB (CDBH8_1334); threonine dehydratase: ilvA.
* 2-Oxoglutarate <=> L-Glutamate. L-Alanine + 2-Oxoglutarate <=> Pyruvate + L-Glutamate (R00258, EC 2.6.1.2). Catalysed by alanine-synthesizing transaminase: alaT (CDBH8_2117).
* (S)-1-Pyrroline-5-carboxylate => L-Proline. L-Proline + NAD+ <=> (S)-1-Pyrroline-5-carboxylate + NADH + H+ (R01248, EC 1.5.1.2). Catalysed by pyrroline-5-carboxylate reductase: proC.
* O-Phospho-L-serine => L-Cysteine. O-Phospho-L-serine + Hydrogen sulfide <=> L-Cysteine + Orthophosphate (R07274, EC 2.5.1.47). Catalysed by cysteine synthase: cysK.
* L-Histidinol => L-Histidine. L-Histidinol + 2 NAD+ + H2O <=> L-Histidine + 2 NADH + 2 H+ (R01158, EC 1.1.1.23). Catalysed by histidinol dehydrogenase: hisD.
* L-Leucine <=> 4-Methyl-2-oxopentanoate. L-Leucine + 2-Oxoglutarate <=> 4-Methyl-2-oxopentanoate + L-Glutamate (R01090, EC 2.6.1.42). Catalysed by branched-chain amino acid aminotransferase: ilvE.

The pathway described above: Biosynthesis of amino acids - Corynebacterium diphtheriae BH8
KEGG pathway cdb01230
Class: Pathway map

This map presents a modular architecture of the biosynthesis pathways of twenty amino acids, which may be viewed as consisting of the core part and its extensions. The core part is the KEGG module for conversion of three-carbon compounds from glyceraldehyde-3P to pyruvate, together with the pathways around serine and glycine. This KEGG module is the most conserved one in the KEGG MODULE database and is found in almost all the completely sequenced genomes. The extensions are the pathways containing the reaction modules RM001, RM033, RM032, and RM002 for biosynthesis of branched-chain amino acids (left) and basic amino acids (bottom), and the pathways for biosynthesis of histidine and aromatic amino acids (top right). It is interesting to note that the so-called essential amino acids that cannot be synthesized in human and other organisms generally appear in these extensions. Furthermore, the bottom extension of basic amino acids appears to be most divergent containing multiple pathways for lysine biosynthesis and multiple gene sets for arginine biosynthesis.

Modules complete in this genome:
* Valine/isoleucine biosynthesis, pyruvate => valine / 2-oxobutanoate => isoleucine (M00019)
* Serine biosynthesis, glycerate-3P => serine (M00020)
* Cysteine biosynthesis, serine => cysteine (M00021)
* Shikimate pathway, phosphoenolpyruvate + erythrose-4P => chorismate (M00022)
* Tryptophan biosynthesis, chorismate => tryptophan (M00023)
* Histidine biosynthesis, PRPP => histidine (M00026)
* Ornithine biosynthesis, glutamate => ornithine (M00028)
* Citrate cycle, first carbon oxidation, oxaloacetate => 2-oxoglutarate (M00010)
* Glycolysis, core module involving three-carbon compounds (M00002)
* PRPP biosynthesis, ribose-5P => PRPP (M00005)
* Pentose phosphate pathway, non-oxidative phase, fructose-6P => ribose-5P (M00007)
* Proline biosynthesis, glutamate => proline (M00015)
* Lysine biosynthesis, succinyl-DAP pathway, aspartate => lysine (M00016)
* Threonine biosynthesis, aspartate => homoserine => threonine (M00018)
* Isoleucine biosynthesis, threonine => 2-oxobutanoate => isoleucine (M00570)
* Leucine biosynthesis, 2-oxoisovalerate => 2-oxoisocaproate (M00432)
* Arginine biosynthesis, ornithine => arginine (M00844)
